Pathway: Furfural degradation - Aureimonas sp. OT7
KEGG pathway aala00365
Organism: Aureimonas sp. OT7 (Prokaryotes > Bacteria > Alphaproteobacteria > Aureimonas)
Derived from the reference map by orthology, which does not show that the pathway is active here.
Class: Metabolism > Xenobiotics biodegradation and metabolism

Reactions
  Furfural => 2-Furoate. Furfural + H2O + Oxygen <=> 2-Furoate + Hydrogen peroxide (R10212). Catalysed by 5-(hydroxymethyl)furfural/furfural oxidase: IGS74_03065.
  5-Hydroxymethyl-2-furaldehyde => 2,5-Furandicarboxylate. 5-Hydroxymethyl-2-furaldehyde + 3 Oxygen + 2 H2O <=> 2,5-Furandicarboxylate + 3 Hydrogen peroxide (R10858, EC 1.1.3.47). Catalysed by 5-(hydroxymethyl)furfural/furfural oxidase: IGS74_03065.
